Purine metabolism - Cobetia sp. D5
KEGG pathway cobd00230
Organism: Cobetia sp. D5 (Prokaryotes > Bacteria > other Gammaproteobacteria > Cobetia)
Genes are placed on KEGG's reference pathway by orthology. The organism may not use every step.
Only part of this genome's gene assignments is listed here.
Class: Metabolism > Nucleotide metabolism

[De novo purine biosynthesis, PRPP + glutamine => IMP (module M00048, complete in this genome)]
1) 5-Phospho-alpha-D-ribose 1-diphosphate + L-Glutamine => 5-Phosphoribosylamine. 5-Phosphoribosylamine + Diphosphate + L-Glutamate <=> L-Glutamine + 5-Phospho-alpha-D-ribose 1-diphosphate + H2O (R01072, EC 2.4.2.14). Catalysed by amidophosphoribosyltransferase: purF (U0O11_05090).
2) 5-Phosphoribosylamine => 5'-Phosphoribosylglycinamide. ATP + 5-Phosphoribosylamine + Glycine <=> ADP + Orthophosphate + 5'-Phosphoribosylglycinamide (R04144, EC 6.3.4.13). Catalysed by phosphoribosylamine---glycine ligase: purD (U0O11_01675).
3) 5'-Phosphoribosylglycinamide => 5'-Phosphoribosyl-N-formylglycinamide. 10-Formyltetrahydrofolate + 5'-Phosphoribosylglycinamide <=> Tetrahydrofolate + 5'-Phosphoribosyl-N-formylglycinamide (R04325, EC 2.1.2.2). Catalysed by phosphoribosylglycinamide formyltransferase 1: purN (U0O11_11785).
4) 5'-Phosphoribosyl-N-formylglycinamide => 2-(Formamido)-N1-(5'-phosphoribosyl)acetamidine. ATP + 5'-Phosphoribosyl-N-formylglycinamide + L-Glutamine + H2O <=> ADP + Orthophosphate + 2-(Formamido)-N1-(5'-phosphoribosyl)acetamidine + L-Glutamate (R04463, EC 6.3.5.3). Catalysed by phosphoribosylformylglycinamidine synthase: purL (U0O11_15050).
5) 2-(Formamido)-N1-(5'-phosphoribosyl)acetamidine => Aminoimidazole ribotide. ATP + 2-(Formamido)-N1-(5'-phosphoribosyl)acetamidine <=> ADP + Orthophosphate + Aminoimidazole ribotide (R04208, EC 6.3.3.1). Catalysed by phosphoribosylformylglycinamidine cyclo-ligase: purM (U0O11_11780).
6) Aminoimidazole ribotide => 5-Carboxyamino-1-(5-phospho-D-ribosyl)imidazole. Reaction R07404.
7) 5-Carboxyamino-1-(5-phospho-D-ribosyl)imidazole <=> 1-(5-Phospho-D-ribosyl)-5-amino-4-imidazolecarboxylate (R07405, EC 5.4.99.18). Catalysed by 5-(carboxyamino)imidazole ribonucleotide mutase: purE (U0O11_01415).
8) 1-(5-Phospho-D-ribosyl)-5-amino-4-imidazolecarboxylate <=> 1-(5'-Phosphoribosyl)-5-amino-4-(N-succinocarboxamide)-imidazole. ATP + 1-(5-Phospho-D-ribosyl)-5-amino-4-imidazolecarboxylate + L-Aspartate <=> ADP + Orthophosphate + 1-(5'-Phosphoribosyl)-5-amino-4-(N-succinocarboxamide)-imidazole (R04591, EC 6.3.2.6). Catalysed by phosphoribosylaminoimidazole-succinocarboxamide synthase: purC (U0O11_14955).
9) 1-(5'-Phosphoribosyl)-5-amino-4-(N-succinocarboxamide)-imidazole <=> 1-(5'-Phosphoribosyl)-5-amino-4-imidazolecarboxamide. 1-(5'-Phosphoribosyl)-5-amino-4-(N-succinocarboxamide)-imidazole <=> Fumarate + 1-(5'-Phosphoribosyl)-5-amino-4-imidazolecarboxamide (R04559, EC 4.3.2.2). Catalysed by adenylosuccinate lyase: purB (U0O11_13805).
10) 1-(5'-Phosphoribosyl)-5-amino-4-imidazolecarboxamide => 1-(5'-Phosphoribosyl)-5-formamido-4-imidazolecarboxamide. 10-Formyltetrahydrofolate + 1-(5'-Phosphoribosyl)-5-amino-4-imidazolecarboxamide <=> Tetrahydrofolate + 1-(5'-Phosphoribosyl)-5-formamido-4-imidazolecarboxamide (R04560, EC 2.1.2.3). Catalysed by phosphoribosylaminoimidazolecarboxamide formyltransferase / IMP cyclohydrolase: purH (U0O11_04010).
11) 1-(5'-Phosphoribosyl)-5-formamido-4-imidazolecarboxamide <=> IMP. IMP + H2O <=> 1-(5'-Phosphoribosyl)-5-formamido-4-imidazolecarboxamide (R01127, EC 3.5.4.10). Catalysed by phosphoribosylaminoimidazolecarboxamide formyltransferase / IMP cyclohydrolase: purH.

[Guanine ribonucleotide biosynthesis, IMP => GDP,GTP (module M00050, complete in this genome)]
1) IMP => Xanthosine 5'-phosphate. IMP + NAD+ + H2O <=> Xanthosine 5'-phosphate + NADH + H+ (R01130, EC 1.1.1.205). Catalysed by IMP dehydrogenase: guaB (U0O11_01955).
2) Xanthosine 5'-phosphate => GMP. ATP + Xanthosine 5'-phosphate + Ammonia <=> AMP + Diphosphate + GMP (R01230, EC 6.3.5.2). Catalysed by GMP synthase (glutamine-hydrolysing): guaA (U0O11_01960). Alternatively: ATP + Xanthosine 5'-phosphate + L-Glutamine + H2O <=> AMP + Diphosphate + GMP + L-Glutamate (R01231, EC 6.3.5.2). Catalysed by GMP synthase (glutamine-hydrolysing): guaA.
3) GMP <=> GDP. ATP + GMP <=> ADP + GDP (R00332, EC 2.7.4.8). Catalysed by guanylate kinase: gmk (U0O11_17225).
4) GDP <=> GTP. ATP + GDP <=> ADP + GTP (R00330, EC 2.7.4.6). Catalysed by nucleoside-diphosphate kinase: ndk (U0O11_14650).

[Adenine ribonucleotide biosynthesis, IMP => ADP,ATP (module M00049, complete in this genome)]
1) IMP => N6-(1,2-Dicarboxyethyl)-AMP. Reaction R01135.
2) N6-(1,2-Dicarboxyethyl)-AMP => AMP. N6-(1,2-Dicarboxyethyl)-AMP <=> Fumarate + AMP (R01083, EC 4.3.2.2). Catalysed by adenylosuccinate lyase: purB.
3) AMP <=> ADP. ATP + AMP <=> 2 ADP (R00127, EC 2.7.4.3). Catalysed by adenylate kinase: adk (U0O11_14885).
4) ADP <=> ATP. ATP + NDP <=> ADP + Nucleoside triphosphate (R00331, EC 2.7.4.6). Catalysed by nucleoside-diphosphate kinase: ndk.

[Adenine ribonucleotide degradation, AMP => Urate (module M00958, partly present)]
1) AMP => IMP. Reaction R00181.
2) IMP => Inosine. IMP + H2O <=> Inosine + Orthophosphate (R01126, EC 3.1.3.5, 3.1.3.-). Catalysed by 5'/3'-nucleotidase: surE (U0O11_13230); 5'-nucleotidase / UDP-sugar diphosphatase: ushA (U0O11_07910); GMP/IMP 5'-nucleotidase: yrfG (U0O11_12995).
3) From the substrate of step 1: AMP => Adenosine. AMP + H2O <=> Adenosine + Orthophosphate (R00183, EC 3.1.3.5). Catalysed by 5'/3'-nucleotidase: surE; 5'-nucleotidase / UDP-sugar diphosphatase: ushA.
4) Adenosine => Inosine. Adenosine + H2O <=> Inosine + Ammonia (R01560, EC 3.5.4.4). Catalysed by purine-nucleoside/S-methyl-5'-thioadenosine phosphorylase / adenosine deaminase: pgeF (U0O11_16355).
5) Inosine <=> Hypoxanthine. Inosine + Orthophosphate <=> Hypoxanthine + alpha-D-Ribose 1-phosphate (R01863, EC 2.4.2.1). Catalysed by purine-nucleoside/S-methyl-5'-thioadenosine phosphorylase / adenosine deaminase: pgeF.
6) Hypoxanthine => Xanthine. Reaction R01768 or R01769.
7) Xanthine => Urate. Reaction R02103 or R02107.

[Guanine ribonucleotide degradation, GMP => Urate (module M00959, partly present)]
1) GMP => Guanosine. GMP + H2O <=> Guanosine + Orthophosphate (R01227, EC 3.1.3.5, 3.1.3.-). Catalysed by 5'/3'-nucleotidase: surE; 5'-nucleotidase / UDP-sugar diphosphatase: ushA; GMP/IMP 5'-nucleotidase: yrfG.
2) Guanosine <=> Guanine. Guanosine + Orthophosphate <=> Guanine + alpha-D-Ribose 1-phosphate (R02147, EC 2.4.2.1). Catalysed by purine-nucleoside/S-methyl-5'-thioadenosine phosphorylase / adenosine deaminase: pgeF.
3) Guanine => Xanthine. Guanine + H2O <=> Xanthine + Ammonia (R01676, EC 3.5.4.3). Catalysed by guanine deaminase: guaD (U0O11_07930).
4) Xanthine => Urate. Reaction R02103 or R02107.

[Further reactions]
- 5-Hydroxyisourate => 5-Hydroxy-2-oxo-4-ureido-2,5-dihydro-1H-imidazole-5-carboxylate. 5-Hydroxyisourate + H2O <=> 5-Hydroxy-2-oxo-4-ureido-2,5-dihydro-1H-imidazole-5-carboxylate (R06601, EC 3.5.2.17). Catalysed by 5-hydroxyisourate hydrolase: uraH (U0O11_07815).
- 5-Hydroxy-2-oxo-4-ureido-2,5-dihydro-1H-imidazole-5-carboxylate => (S)-Allantoin. 5-Hydroxy-2-oxo-4-ureido-2,5-dihydro-1H-imidazole-5-carboxylate <=> (S)-Allantoin + CO2 (R06604, EC 4.1.1.97). Catalysed by 2-oxo-4-hydroxy-4-carboxy-5-ureidoimidazoline decarboxylase: uraD (U0O11_07810).
- (S)-Allantoin <=> Allantoate. (S)-Allantoin + H2O <=> Allantoate (R02425, EC 3.5.2.5). Catalysed by allantoinase: puuE (U0O11_07995).
- AMP => Adenine. AMP + H2O <=> Adenine + D-Ribose 5-phosphate (R00182, EC 3.2.2.4). Catalysed by pyrimidine/purine-5'-nucleotide nucleosidase: ppnN (U0O11_11720).
- dAMP <=> dADP. ATP + dAMP <=> ADP + dADP (R01547, EC 2.7.4.3). Catalysed by adenylate kinase: adk.
- dADP <=> dATP. ATP + dADP <=> ADP + dATP (R01137, EC 2.7.4.6). Catalysed by nucleoside-diphosphate kinase: ndk.
- dAMP <=> Deoxyadenosine. dAMP + H2O <=> Deoxyadenosine + Orthophosphate (R02088, EC 3.1.3.5). Catalysed by 5'/3'-nucleotidase: surE; 5'-nucleotidase / UDP-sugar diphosphatase: ushA.
- Adenosine <=> Adenine. Adenosine + Orthophosphate <=> Adenine + alpha-D-Ribose 1-phosphate (R01561, EC 2.4.2.1). Catalysed by purine-nucleoside/S-methyl-5'-thioadenosine phosphorylase / adenosine deaminase: pgeF.
- Xanthine => Xanthosine 5'-phosphate. Xanthosine 5'-phosphate + Diphosphate <=> Xanthine + 5-Phospho-alpha-D-ribose 1-diphosphate (R02142, EC 2.4.2.22). Catalysed by xanthine phosphoribosyltransferase: gpt (U0O11_12100).
- Xanthosine 5'-phosphate => Xanthosine. Xanthosine 5'-phosphate + H2O <=> Xanthosine + Orthophosphate (R02719, EC 3.1.3.5). Catalysed by 5'/3'-nucleotidase: surE; 5'-nucleotidase / UDP-sugar diphosphatase: ushA.
- Urea => HCO3- + Ammonia. Urea + 2 H2O <=> HCO3- + 2 Ammonia (R13420, EC 3.5.1.5). Catalysed by urease subunit alpha: ureC (U0O11_11170); urease subunit gamma: ureA (U0O11_11180).
- ATP => AMP. ATP + H2O <=> AMP + Diphosphate (R00087, EC 3.6.1.9). Catalysed by nucleoside triphosphate diphosphatase: mazG (U0O11_04660).
- Guanine => GMP. GMP + Diphosphate <=> Guanine + 5-Phospho-alpha-D-ribose 1-diphosphate (R01229, EC 2.4.2.22). Catalysed by xanthine phosphoribosyltransferase: gpt.
- dGDP <=> dGTP. ATP + dGDP <=> ADP + dGTP (R01857, EC 2.7.4.6). Catalysed by nucleoside-diphosphate kinase: ndk.
- dGTP => dGMP. dGTP + H2O <=> dGMP + Diphosphate (R01855, EC 3.6.1.-). Catalysed by XTP/dITP diphosphohydrolase: rdgB (U0O11_17555).
- dGMP <=> Deoxyguanosine. dGMP + H2O <=> Deoxyguanosine + Orthophosphate (R01968, EC 3.1.3.5). Catalysed by 5'/3'-nucleotidase: surE; 5'-nucleotidase / UDP-sugar diphosphatase: ushA.
- dGMP <=> dGDP. ATP + dGMP <=> ADP + dGDP (R02090, EC 2.7.4.8). Catalysed by guanylate kinase: gmk.
- N6-Succino-2-amino-2'-deoxyadenylate => dZMP. N6-Succino-2-amino-2'-deoxyadenylate <=> dZMP + Fumarate (R12851, EC 4.3.2.2). Catalysed by adenylosuccinate lyase: purB.
- dZMP => dZDP. dZMP + ATP <=> dZDP + ADP (R12852, EC 2.7.4.8). Catalysed by guanylate kinase: gmk.
- dZDP => dZTP. dZDP + ATP <=> dZTP + ADP (R12853, EC 2.7.4.6). Catalysed by nucleoside-diphosphate kinase: ndk.
- GTP => GMP. GTP + H2O <=> GMP + Diphosphate (R00426, EC 3.6.1.9). Catalysed by nucleoside triphosphate diphosphatase: mazG.
- GTP => Guanosine 3'-diphosphate 5'-triphosphate. ATP + GTP <=> AMP + Guanosine 3'-diphosphate 5'-triphosphate (R00429, EC 2.7.6.5). Catalysed by GTP pyrophosphokinase: relA (U0O11_04655).
- Guanosine 3'-diphosphate 5'-triphosphate <=> Guanosine 3',5'-bis(diphosphate). Guanosine 3'-diphosphate 5'-triphosphate + H2O <=> Guanosine 3',5'-bis(diphosphate) + Orthophosphate (R03409, EC 3.6.1.11, 3.6.1.40). Catalysed by exopolyphosphatase / guanosine-5'-triphosphate,3'-diphosphate pyrophosphatase: ppx (U0O11_15690).
- IDP <=> ITP. ATP + IDP <=> ADP + ITP (R00722, EC 2.7.4.6). Catalysed by nucleoside-diphosphate kinase: ndk.
- ITP => IMP. ITP + H2O <=> IMP + Diphosphate (R00720, EC 3.6.1.66). Catalysed by XTP/dITP diphosphohydrolase: rdgB; nucleoside triphosphate diphosphatase: mazG.
- ADP-ribose => D-Ribose 5-phosphate. ADP-ribose + H2O <=> AMP + D-Ribose 5-phosphate (R01054, EC 3.6.1.-). Catalysed by ADP compounds hydrolase: nudE (U0O11_13000).
- XTP => Xanthosine 5'-phosphate. XTP + H2O <=> Xanthosine 5'-phosphate + Diphosphate (R02720, EC 3.6.1.66). Catalysed by XTP/dITP diphosphohydrolase: rdgB.
- dIDP <=> dITP. ATP + dIDP <=> ADP + dITP (R03530, EC 2.7.4.6). Catalysed by nucleoside-diphosphate kinase: ndk.
- dITP => 2'-Deoxyinosine 5'-phosphate. dITP + H2O <=> 2'-Deoxyinosine 5'-phosphate + Diphosphate (R03531, EC 3.6.1.66). Catalysed by XTP/dITP diphosphohydrolase: rdgB.
- 3'-AMP => Adenosine. 3'-AMP + H2O <=> Adenosine + Orthophosphate (R01562, EC 3.1.3.6). Catalysed by 5'/3'-nucleotidase: surE.
- Guanosine 3'-phosphate => Guanosine. Guanosine 3'-phosphate + H2O <=> Guanosine + Orthophosphate (R02148, EC 3.1.3.6). Catalysed by 5'/3'-nucleotidase: surE.
- Sulfate => Adenylyl sulfate. ATP + Sulfate <=> Diphosphate + Adenylyl sulfate (R00529, EC 2.7.7.4). Catalysed by bifunctional enzyme CysN/CysC: cysN (U0O11_10785); sulfate adenylyltransferase subunit 1: cysN (U0O11_05200); sulfate adenylyltransferase subunit 2: cysD (U0O11_05195), cysD (U0O11_10790).
- Adenylyl sulfate => 3'-Phosphoadenylyl sulfate. ATP + Adenylyl sulfate <=> ADP + 3'-Phosphoadenylyl sulfate (R00509, EC 2.7.1.25). Catalysed by bifunctional enzyme CysN/CysC: cysN.

[Modules complete in this genome]
- De novo purine biosynthesis, PRPP + glutamine => IMP (M00048)
- Adenine ribonucleotide biosynthesis, IMP => ADP,ATP (M00049)
- Guanine ribonucleotide biosynthesis, IMP => GDP,GTP (M00050)
